One subsystem of Path2Models BMID000000141520, a genome-scale metabolic model of Moraxella catarrhalis (strain RH4): 17 reactions and 20 genes.
The model assigns no subsystems; reactions are grouped by the KEGG pathway of their KEGG reaction, so a group may be only a fragment of its pathway. Arrows are two-way because the pipeline did not curate directions.

- H(+) + CMP + 3-sn-phosphatidyl-L-serine <=> a CDP-diacylglycerol + L-serine in the intracellular. CDP-diacylglycerol:L-serine 3-phosphatidyltransferase (EC 2.7.8.8), encoded by MCR_0301 or MetaCyc_GHBK_311_MONOMER. KEGG R01800.
- H(+) + diphosphate(3-) + a CDP-diacylglycerol <=> H(+) + a 1,2-diacylglycerol-3-phosphate + CTP(3-) in the intracellular. CTP:phosphatidate cytidyltransferase (EC 2.7.7.41), encoded by MCR_0542 or MetaCyc_GHBK_560_MONOMER. KEGG R01799.
- a 1,2-diacylglycerol-3-phosphate + CoA <=> 1-acyl-sn-glycerol 3-phosphate + acyl-CoA in the intracellular. acyl-CoA:1-acyl-sn-glycerol-3-phosphate 2-O-acyltransferase (EC 2.3.1.51), encoded by MCR_0438 or MetaCyc_GHBK_454_MONOMER or MetaCyc_GHBK_1639_MONOMER. KEGG R02241.
- CoA + 1-acyl-sn-glycerol 3-phosphate <=> acyl-CoA + sn-glycerol 3-phosphate(2-) in the intracellular. acyl-CoA:sn-glycerol-3-phosphate 1-O-acyltransferase (EC 2.3.1.15), encoded by MCR_1810 or MetaCyc_GHBK_1867_MONOMER. KEGG R00851.
- H(+) + NADH(2-) + glycerone phosphate <=> sn-glycerol 3-phosphate(2-) + NAD(+) in the intracellular. sn-Glycerol-3-phosphate:NAD+ 2-oxidoreductase (EC 1.1.1.261, 1.1.1.8, 1.1.1.94), encoded by MCR_0836. KEGG R00842.
- H(+) + NADPH + glycerone phosphate <=> NADP(+) + sn-glycerol 3-phosphate(2-) in the intracellular. sn-Glycerol-3-phosphate:NADP+ 2-oxidoreductase (EC 1.1.1.261, 1.1.1.94), encoded by MCR_0836 or MetaCyc_GHBK_859_MONOMER. KEGG R00844.
- H2O + 3-(3-sn-phosphatidyl)-sn-glycerol 1-phosphate <=> sn-glycerol 3-phosphate(2-) + phosphate in the intracellular. Phosphatidylglycerophosphate phosphohydrolase (EC 3.1.3.27), encoded by MCR_1790 or MetaCyc_GHBK_1847_MONOMER. KEGG R02029.
- H(+) + CMP + 3-(3-sn-phosphatidyl)-sn-glycerol 1-phosphate <=> a CDP-diacylglycerol + sn-glycerol 3-phosphate(2-) in the intracellular. CDP-diacylglycerol:sn-glycerol-3-phosphate 3-phosphatidyltransferase (EC 2.7.8.5), encoded by MCR_1649 or MetaCyc_GHBK_1695_MONOMER. KEGG R01801.
- H(+) + a 1,2-diacylglycerol-3-phosphate + choline <=> a 1,2-diacyl-sn-glycero-3-phosphocholine + H2O in the intracellular. Phosphatidylcholine phosphatidohydrolase (EC 3.1.4.4), encoded by MetaCyc_GHBK_1106_MONOMER. KEGG R01310.
- H(+) + 2-acylglycerophosphocholine + fatty acid anion <=> H(+) + a 1,2-diacyl-sn-glycero-3-phosphocholine + H2O in the intracellular. Phosphatidylcholine 1-acylhydrolase (EC 3.1.1.32), encoded by MCR_1385 or MetaCyc_GHBK_1415_MONOMER. KEGG R01314, R01316.
- H(+) + fatty acid anion + 1-acylglycerophosphocholine <=> H(+) + a 1,2-diacyl-sn-glycero-3-phosphocholine + H2O in the intracellular. Phosphatidylcholine 2-acylhydrolase (EC 3.1.1.4), encoded by MCR_1385. KEGG R01313, R01315.
- H(+) + choline phosphate + 1,2-diacyl-sn-glycerol <=> a 1,2-diacyl-sn-glycero-3-phosphocholine + H2O in the intracellular. Phosphatidylcholine cholinephosphohydrolase (EC 3.1.4.3), no gene assigned. KEGG R01312.
- ethanolamine + 3-sn-phosphatidyl-L-serine <=> sn-glycero-3-phosphoethanolamine zwitterion + L-serine in the intracellular. L-1-phosphatidylethanolamine:L-serine phosphatidyltransferase (EC 2.7.8.29), encoded by MCR_0158. KEGG R07376.
- H2O + sn-glycero-3-phosphoethanolamine zwitterion <=> H(+) + fatty acid anion + 1-acyl-sn-glycero-3-phosphoethanolamine in the intracellular. Phosphatidylethanolamine 2-acylhydrolase (EC 3.1.1.4), encoded by MCR_1385. KEGG R02053.
- H2O + 3-sn-phosphatidyl-L-serine <=> 2-acyl-sn-glycero-3-phosphoserine + fatty acid anion in the intracellular. Phosphatidylserine 1-acylhydrolase (EC 3.1.1.32), encoded by MCR_1385. KEGG R04034.
- H2O + sn-glycero-3-phosphoethanolamine zwitterion <=> H(+) + fatty acid anion + 2-acyl-sn-glycero-3-phosphoethanolamine in the intracellular. Phosphatidylethanolamine 1-acylhydrolase (EC 3.1.1.32), encoded by MCR_1385 or MetaCyc_GHBK_1415_MONOMER. KEGG R02054.
- H(+) + 3-sn-phosphatidyl-L-serine <=> CO(2) + sn-glycero-3-phosphoethanolamine zwitterion in the intracellular. Phsophatidyl-L-serine carboxy-lyase (EC 4.1.1.65), encoded by MCR_0158 or MetaCyc_GHBK_160_MONOMER. KEGG R02055.

Genes: MCR_0301, MetaCyc_GHBK_311_MONOMER, MCR_0438, MetaCyc_GHBK_454_MONOMER, MetaCyc_GHBK_1639_MONOMER, MCR_1810, MetaCyc_GHBK_1867_MONOMER, MCR_1385, MetaCyc_GHBK_1415_MONOMER, MCR_0836, MetaCyc_GHBK_859_MONOMER, MCR_1790, MetaCyc_GHBK_1847_MONOMER, MCR_0542, MetaCyc_GHBK_560_MONOMER, MCR_0158, MetaCyc_GHBK_160_MONOMER, MCR_1649, MetaCyc_GHBK_1695_MONOMER, MetaCyc_GHBK_1106_MONOMER

Subsystem: Glycerophospholipid metabolism